Pyruvate metabolism in Listeria monocytogenes 4b F2365
Subsystem of AGORA 1.03 Listeria monocytogenes 4b F2365, a genome-scale metabolic model of Listeria monocytogenes 4b F2365. It holds 16 reactions and 25 genes.

1. acetaldehyde dehydrogenase (acetylating) (ACALD), EC 1.2.1.10
   acetaldehyde + Coenzyme A + Nicotinamide adenine dinucleotide <-> Acetyl-CoA + proton + Nicotinamide adenine dinucleotide - reduced  (cytosol)
   Genes: 265669.14.peg.1644

2. Acetyl-CoA:carbon-dioxide ligase (ADP-forming) (ACCOACL)
   Acetyl-CoA + Carboxybiotin-carboxyl-carrier protein -> Holocarboxylase (biotin covalent bound to Lys residue of apoC) + Malonyl-CoA  (cytosol)
   Genes: 265669.14.peg.1584 and 265669.14.peg.1583

3. Pyruvate-flavodoxin oxidoreductase (EC 1.2.7.-) (POR4)
   Acetyl-CoA + carbon dioxide + Reduced ferredoxin <-> Coenzyme A + Oxidized ferredoxin + proton + pyruvate  (cytosol)
   Genes: 265669.14.peg.842

4. L-Lactate dehydrogenase, reversible (L_LACDr)
   2 Ferricytochrome c + (S)-lactate <-> 2 Ferrocytochrome C + 2 proton + pyruvate  (cytosol)
   Genes: 265669.14.peg.1545 or 265669.14.peg.1678 or 265669.14.peg.222

5. pyruvate formate lyase (PFL), EC 2.3.1.54
   Coenzyme A + pyruvate -> Acetyl-CoA + Formate  (cytosol)
   Genes: (265669.14.peg.1416 or 265669.14.peg.1931) or 265669.14.peg.1417

6. phosphotransacetylase (PTAr), EC 2.3.1.8
   Acetyl-CoA + hydrogenphosphate <-> Acetyl phosphate + Coenzyme A  (cytosol)
   Genes: 265669.14.peg.2119

7. acetate kinase (ACKr), EC 2.7.2.1, 2.7.2.15
   acetate + ATP <-> Acetyl phosphate + ADP  (cytosol)
   Genes: 265669.14.peg.1592

8. pyruvate oxidase (POX)
   Water + pyruvate + Ubiquinone-8 -> acetate + carbon dioxide + Ubiquinol-8  (cytosol)
   Genes: 265669.14.peg.754

9. alcohol dehydrogenase (glycerol) (ALCD19), EC 1.1.1.21, 1.1.1.72
   D-Glyceraldehyde + proton + Nicotinamide adenine dinucleotide - reduced <-> Glycerol + Nicotinamide adenine dinucleotide  (cytosol)
   Genes: 265669.14.peg.786 or 265669.14.peg.1644 or 265669.14.peg.1175

10. alcohol dehydrogenase (butanol) (ALCD4), EC 1.1.1, 1.1.1.-
   butanol + Nicotinamide adenine dinucleotide <-> Butanal + proton + Nicotinamide adenine dinucleotide - reduced  (cytosol)
   Genes: 265669.14.peg.578

11. Dihydroxyacetone phosphotransferase (DHAPT), EC 2.7.1.121
   glycerone + Phosphoenolpyruvate -> Dihydroxyacetone phosphate + pyruvate  (cytosol)
   Genes: (265669.14.peg.365 or 265669.14.peg.2664) or (265669.14.peg.2665 or 265669.14.peg.369) or (265669.14.peg.2663 or 265669.14.peg.366) or (265669.14.peg.2665 or 265669.14.peg.369)

12. Methylglyoxal Synthase (MGSA), EC 4.2.3.3
   Dihydroxyacetone phosphate -> methylglyoxal + hydrogenphosphate  (cytosol)
   Genes: 265669.14.peg.1920

13. Lactoylglutathione Lyase (LGTHL), EC 4.4.1.5
   Reduced glutathione + methylglyoxal -> (R)-S-lactoylglutathionate(1-)  (cytosol)
   Genes: 265669.14.peg.2187

14. Hydroxyacylglutathione Hydrolase (GLYOX), EC 3.1.2.6
   Water + (R)-S-lactoylglutathionate(1-) -> Reduced glutathione + proton + (R)-lactate  (cytosol)
   Genes: 265669.14.peg.2186

15. L-Lactate dehydrogenase (ubiquinone) (L_LACD2), EC 1.1.2.3
   (S)-lactate + Ubiquinone-8 -> pyruvate + Ubiquinol-8  (cytosol)
   Genes: 265669.14.peg.1545 or 265669.14.peg.1678 or 265669.14.peg.222

16. L-Lactate dehydrogenase (menaquinone) (L_LACD3), EC 1.1.2.3
   (S)-lactate + Menaquinone 8 -> Menaquinol 8 + pyruvate  (cytosol)
   Genes: 265669.14.peg.1545 or 265669.14.peg.1678 or 265669.14.peg.222